40324.967 (emmamglass/ProbioticsAndWomensHealth): Ubiquinone and other terpenoid-quinone biosynthesis
Organism: Stenotrophomonas maltophilia
26 reactions and 39 genes.
The model file names no subsystems; reactions are grouped by the subsystem or pathway that their identifiers have in BiGG, VMH, KEGG or MetaCyc, so a group may be only a fragment of its pathway.
Identifiers like rva:Rvan_2344 are KEGG genes, often of other species, which seem to stand in for this genome's matching genes.

1. RXN-2562, EC 2.1.1.95
   S-Adenosyl-L-methionine + delta-Tocopherol => S-Adenosyl-homocysteine + beta-Tocopherol + H+  (cytosol)
   Genes: rva:Rvan_2344 or rev:HUE57_04210

2. R05614, EC 2.1.1.64
   2-Octaprenyl-3-methyl-5-hydroxy-6-methoxy-1,4-benzoquinone + S-Adenosyl-L-methionine <=> Ubiquinone-8 + S-Adenosyl-homocysteine + 3 H+  (cytosol)
   Genes: ati:AL072_31560 or pls:VT03_02630 or abao:BEQ56_10890 or nml:Namu_4401 or sten:CCR98_14225 or stes:MG068_14875 or dcb:C3Y92_02470 or aori:SD37_17330 or sal:Sala_0011 or salj:SMD11_1604

3. S-Adenosyl-L-Methionine:3-(All-Trans-Octaprenyl)Benzene-1,2-Diol 2-O-Methyltransferase, EC 2.1.1.222
   2-Octaprenyl-6-hydroxyphenol + S-Adenosyl-L-methionine <=> 2-Octaprenyl-6-methoxyphenol + S-Adenosyl-homocysteine + H+  (cytosol)
   Genes: ati:AL072_31560 or pls:VT03_02630 or abao:BEQ56_10890 or nml:Namu_4401 or sten:CCR98_14225 or stes:MG068_14875 or dcb:C3Y92_02470 or aori:SD37_17330 or sal:Sala_0011 or salj:SMD11_1604

4. S-Adenosyl-L-Methionine:3-Polyprenylcatechol 1-O-Methyltransferase;, EC 2.1.1.-, 2.1.1.222
   3-Polyprenylcatechol + S-Adenosyl-L-methionine <=> 2-Polyprenyl-6-methoxyphenol + S-Adenosyl-homocysteine + H+  (cytosol)
   Genes: ati:AL072_31560 or pls:VT03_02630 or abao:BEQ56_10890 or nml:Namu_4401 or sten:CCR98_14225 or stes:MG068_14875 or dcb:C3Y92_02470 or aori:SD37_17330 or sal:Sala_0011 or salj:SMD11_1604

5. R08781, EC 2.1.1.114, 2.1.1.64
   2-Polyprenyl-3-methyl-5-hydroxy-6-methoxy-1,4-benzoquinone + S-Adenosyl-L-methionine <=> S-Adenosyl-homocysteine + Q  (cytosol)
   Genes: ati:AL072_31560 or pls:VT03_02630 or abao:BEQ56_10890 or nml:Namu_4401 or sten:CCR98_14225 or stes:MG068_14875 or dcb:C3Y92_02470 or aori:SD37_17330 or sal:Sala_0011 or salj:SMD11_1604

6. R08774, EC 2.1.1.201
   2-Polyprenyl-6-methoxy-1,4-benzoquinone + S-Adenosyl-L-methionine <=> 2-Polyprenyl-3-methyl-6-methoxy-1,4-benzoquinone + S-Adenosyl-homocysteine + H+  (cytosol)
   Genes: tos:Theos_1987 or smz:SMD_3651 or pbh:AAW51_3772 or tfa:BW733_01510 or lsd:EMK97_15575

7. S-Adenosyl-L-Methione:Demethylmenaquinone Methyltransferase, EC 2.1.1.163
   2dmmq7 + S-Adenosyl-L-methionine <=> S-Adenosyl-homocysteine + H+ + mql7  (cytosol)
   Genes: tos:Theos_1987 or smz:SMD_3651 or pbh:AAW51_3772 or tfa:BW733_01510 or lsd:EMK97_15575

8. S-adenosyl-L-methione:demethylmenaquinol methyltransferase, EC 2.1.1.163
   Demethylmenaquinol + S-Adenosyl-L-methionine <=> S-Adenosyl-homocysteine + H+ + Menaquinol  (cytosol)
   Genes: tos:Theos_1987 or smz:SMD_3651 or pbh:AAW51_3772 or tfa:BW733_01510 or lsd:EMK97_15575

9. Nadh:Menaquinone Oxidoreductase, EC 1.6.5.2
   mql7 + NADH + H+ <=> Menaquinol + NAD  (cytosol)
   Genes: smt:Smal_0715 or esj:SJ05684_b55300 or dgi:Desgi_2643 or sml:Smlt4235 or dat:HRM2_16600

10. R08775, EC 1.14.13.-
   NADPH + O2 + 2-Polyprenyl-3-methyl-6-methoxy-1,4-benzoquinone <=> 2-Polyprenyl-3-methyl-5-hydroxy-6-methoxy-1,4-benzoquinone + H2O + NADP  (cytosol)
   Genes: buj:BurJV3_3745 or stes:MG068_03390

11. R08773, EC 1.14.13.-
   O2 + 2-Polyprenyl-6-methoxyphenol <=> 2-Polyprenyl-6-methoxy-1,4-benzoquinone + H2O  (cytosol)
   Genes: buj:BurJV3_0687

12. S-adenosyl-L-methionine:gamma-tocopherol 5-O-methyltransferase, EC 2.1.1.95
   gamma-Tocopherol + S-Adenosyl-L-methionine => Vitamin E + S-Adenosyl-homocysteine + H+  (cytosol)
   Genes: rva:Rvan_2344 or rev:HUE57_04210

13. 1,4-dihydroxy-2-naphthoyl-CoA hydrolase, EC 3.1.2.28
   1,4-Dihydroxy-2-naphthoyl-CoA + H2O => 1-4-Dihydroxy-2-naphthoate + CoA + H+  (cytosol)
   Genes: sten:CCR98_00480

14. rxn03397_c, EC 2.1.1.201
   2-Octaprenyl-6-methoxy-1,4-benzoquinone + S-Adenosyl-L-methionine => 2-Octaprenyl-3-methyl-6-methoxy-1,4-benzoquinone + S-Adenosyl-homocysteine + H+  (cytosol)
   Genes: tos:Theos_1987 or smz:SMD_3651 or pbh:AAW51_3772 or tfa:BW733_01510 or lsd:EMK97_15575

15. 2-Octaprenyl-3-Methyl-6-Methoxy-1,4-Benzoquinone ,Nadph2:Oxygen Oxidoreductase, EC 1.14.13.-
   NADPH + O2 + 3 H+ + 2-Octaprenyl-3-methyl-6-methoxy-1,4-benzoquinone => 2-Octaprenyl-3-methyl-5-hydroxy-6-methoxy-1,4-benzoquinone + H2O + NADP  (cytosol)
   Genes: stes:MG068_03390

16. rxn04674, EC 2.1.1.163
   Demethylphylloquinone + S-Adenosyl-L-methionine => Vitamin K1 + S-Adenosyl-homocysteine + H+  (cytosol)
   Genes: tos:Theos_1987 or smz:SMD_3651 or pbh:AAW51_3772 or tfa:BW733_01510 or lsd:EMK97_15575

17. 4-Hydroxybenzoyl-CoA hydrolase, EC 3.1.2.23
   4-Hydroxybenzoyl-CoA + H2O => 4-Hydroxybenzoate + CoA + H+  (cytosol)
   Genes: apac:S7S_06315 or hel:HELO_3952

18. All-Trans-Octaprenyl-Diphosphate:4-Hydroxybenzoate 3-Octaprenyltransferase, EC 2.5.1.-, 2.5.1.39
   4-Hydroxybenzoate + Farnesylfarnesylgeraniol => 3-Octaprenyl-4-hydroxybenzoate + PPi + H+  (cytosol)
   Genes: sml:Smlt4422

19. Polyisopentenylpyrolinate:4-hydroxybenzoate nonaprenyltransferase, EC 2.5.1.-, 2.5.1.39
   Polyprenyl diphosphate + 4-Hydroxybenzoate <=> 4-Hydroxy-3-polyprenylbenzoate + PPi + H+  (cytosol)
   Genes: sml:Smlt4422

20. rxn03394, EC 1.14.13.-
   2-Octaprenylphenol + NADPH + O2 + H+ => 2-Octaprenyl-6-hydroxyphenol + H2O + NADP  (cytosol)
   Genes: sten:CCR98_06510

21. 2-polyprenylphenol,NADPH:oxygen oxidoreductase (6-hydroxylating)
   2-Polyprenylphenol + NADPH + O2 + H+ <=> H2O + NADP + 3-Polyprenylcatechol  (cytosol)
   Genes: sten:CCR98_06510

22. Menf, EC 5.4.4.2, 5.4.99.6
   Chorismate <=> Isochorismate  (cytosol)
   Genes: sten:CCR98_12115 or obt:OPIT5_19020

23. 5-Enolpyruvoyl-6-Hydroxy-2-Succinylcyclohex-3-Ene-1-Carboxylate Pyruvate-Lyase [(1R,6R)-6-Hydroxy-2-Succinylcyclohexa-2,4-Diene-1-Carboxylate-Forming], EC 4.2.99.20
   2-Succinyl-5-enolpyruvyl-6-hydroxy-3-cyclohexene-1-carboxylate => SHCHC + Pyruvate  (cytosol)
   Genes: lgy:T479_18060

24. Tyrosine Transaminase, EC 2.6.1.1, 2.6.1.5, 2.6.1.57
   L-Tyrosine + 2-Oxoglutarate <=> L-Glutamate + p-hydroxyphenylpyruvate  (cytosol)
   Genes: sml:Smlt2164 or sml:Smlt3143 or hlm:DV707_08670 or sml:Smlt0048

25. 4-Hydroxyphenylpyruvate-Dioxygenase-Rxn.E, EC 1.13.11.27
   p-hydroxyphenylpyruvate + O2 => Homogentisate + CO2  (cytosol)
   Genes: smz:SMD_3924

26. R07501, EC 2.1.1.-, 2.1.1.295
   2-Methyl-6-phytylquinol + S-Adenosyl-L-methionine => 2,3-Dimethyl-5-phytylquinol + S-Adenosyl-homocysteine + H+  (cytosol)
   Genes: apra:G3A50_06175

Genes: rva:Rvan_2344, rev:HUE57_04210, sten:CCR98_00480, smz:SMD_3924, smt:Smal_0715, esj:SJ05684_b55300, dgi:Desgi_2643, sml:Smlt4235, dat:HRM2_16600, ati:AL072_31560, pls:VT03_02630, abao:BEQ56_10890, nml:Namu_4401, sten:CCR98_14225, stes:MG068_14875, dcb:C3Y92_02470, aori:SD37_17330, sal:Sala_0011, salj:SMD11_1604, tos:Theos_1987, smz:SMD_3651, pbh:AAW51_3772, tfa:BW733_01510, lsd:EMK97_15575, apac:S7S_06315, hel:HELO_3952, sten:CCR98_06510, buj:BurJV3_0687, sten:CCR98_12115, obt:OPIT5_19020, lgy:T479_18060, sml:Smlt2164, sml:Smlt3143, hlm:DV707_08670, sml:Smlt0048, buj:BurJV3_3745, stes:MG068_03390, apra:G3A50_06175, sml:Smlt4422